YL31 (AGStecher/OMM12-Resource): pyrimidine deoxyribonucleotides de novo biosynthesis II
Organism: Flavonifractor plautii
35 reactions and 5 genes.

- H2O + NAD => 2 H+ + AMP + Nicotinamide ribonucleotide in the cytosol. NAD+ phosphohydrolase (EC 3.6.1.23, 3.6.1.9, 3.6.1.19), encoded by QQR04488_1.
- ATP + 2'-Deoxy-5-hydroxymethylcytidine-5'-diphosphate <=> ADP + 2'-Deoxy-5-hydroxymethylcytidine-5'-triphosphate in the cytosol. ATP:2'-deoxy-5-hydroxymethylcytidine-5'-diphosphate phosphotransferase (EC 2.7.4.6), encoded by QQR07283_1.
- ATP + UDP <=> ADP + UTP in the cytosol. ATP:UDP phosphotransferase (EC 2.7.4.6), encoded by QQR07283_1.
- H2O + UTP => PPi + 2 H+ + UMP in the cytosol. Uridine triphosphate pyrophosphohydrolase (EC 3.6.1.23, 3.6.1.9, 3.6.1.19), encoded by QQR04488_1.
- H+ + UTP + Formate => H2O + CO2 + dUTP in the cytosol. Anaerobic Uridine desoxribonucleotide-triphosphate reductase (EC 1.1.98.6), encoded by QQR06404_1 or QQR07057_1.
- H2O + dUTP => PPi + 2 H+ + dUMP in the cytosol. dUTP nucleotidohydrolase (EC 3.6.1.23, 3.6.1.9, 3.6.1.19), encoded by QQR04488_1.
- H+ + ATP + dUMP <=> ADP + dUDP in the cytosol. ATP:dUMP phosphotransferase (EC 2.7.4.12, 2.7.4.13, 2.7.4.9), no gene assigned.
- ATP + dUDP <=> ADP + dUTP in the cytosol. ATP:dUDP phosphotransferase (EC 2.7.4.6), encoded by QQR07283_1.
- 5-10-Methylenetetrahydrofolate + dUMP => Dihydrofolate + dTMP in the cytosol. 5,10-Methylenetetrahydrofolate:dUMP C-methyltransferase (EC 2.1.1.45), encoded by QQR07238_1.
- H+ + ATP + dTMP <=> ADP + dTDP in the cytosol. ATP:dTMP phosphotransferase (EC 2.7.4.12, 2.7.4.13, 2.7.4.9), no gene assigned.
- ATP + dTDP <=> ADP + TTP in the cytosol. ATP:dTDP phosphotransferase (EC 2.7.4.6), encoded by QQR07283_1.
- 5-10-Methylenetetrahydrofolate + dUMP + FMNH2 <=> H+ + FMN + Tetrahydrofolate + dTMP in the cytosol. TMDSf (EC 2.1.1.45), encoded by QQR07238_1.
- H2O + FAD => 2 H+ + AMP + FMN in the cytosol. FAD nucleotidohydrolase (EC 3.6.1.23, 3.6.1.9, 3.6.1.19), encoded by QQR04488_1.
- H2O + UDP-glucose => 2 H+ + UMP + Glucose-1-phosphate in the cytosol. UDP-glucose glucophosphohydrolase (EC 3.6.1.23, 3.6.1.9, 3.6.1.19), encoded by QQR04488_1.
- ATP + GDP <=> ADP + GTP in the cytosol. ATP:GDP phosphotransferase (EC 2.7.4.6), encoded by QQR07283_1.
- ATP + NDP <=> ADP + NTP in the cytosol. ATP:nucleoside-diphosphate phosphotransferase (EC 2.7.4.6), encoded by QQR07283_1.
- H2O + GTP => PPi + 2 H+ + GMP in the cytosol. GTP diphosphohydrolase (diphosphate-forming) (EC 3.6.1.23, 3.6.1.9, 3.6.1.19), encoded by QQR04488_1.
- H2O + 3-phosphoadenylylsulfate => 2 H+ + Adenosine 3-5-bisphosphate + Sulfate in the cytosol. 3'-phosphoadenylyl-sulfate sulfohydrolase (EC 3.6.1.23, 3.6.1.9, 3.6.1.19), encoded by QQR04488_1.
- ATP + CDP <=> ADP + CTP in the cytosol. ATP:CDP phosphotransferase (EC 2.7.4.6), encoded by QQR07283_1.
- H+ + Formate + CTP => H2O + CO2 + dCTP in the cytosol. Anaerobic Cytosine desoxribonucleotide-triphosphate reductase (EC 1.1.98.6), encoded by QQR06404_1 or QQR07057_1.
- ATP + dCDP <=> ADP + dCTP in the cytosol. ATP:dCDP phosphotransferase (EC 2.7.4.6), encoded by QQR07283_1.
- ATP + IDP <=> ADP + ITP in the cytosol. ATP:IDP phosphotransferase (EC 2.7.4.6), encoded by QQR07283_1.
- H2O + ITP => PPi + 2 H+ + IMP in the cytosol. Inosine 5'-triphosphate pyrophosphohydrolase (EC 3.6.1.23, 3.6.1.9, 3.6.1.19), encoded by QQR04488_1.
- ATP + dADP <=> ADP + dATP in the cytosol. ATP:dADP phosphotransferase (EC 2.7.4.6), encoded by QQR07283_1.
- ATP + dGDP <=> ADP + dGTP in the cytosol. ATP:dGDP phosphotransferase (EC 2.7.4.6), encoded by QQR07283_1.
- H2O + dGTP => PPi + 2 H+ + dGMP in the cytosol. 2'-Deoxyguanosine 5'-triphosphate diphosphohydrolase (EC 3.6.1.23, 3.6.1.9, 3.6.1.19), encoded by QQR04488_1.
- H2O + XTP => PPi + 2 H+ + XMP in the cytosol. XTP pyrophosphohydrolase (EC 3.6.1.23, 3.6.1.9, 3.6.1.19), encoded by QQR04488_1.
- H2O + Deamido-NAD => 2 H+ + AMP + Nicotinate ribonucleotide in the cytosol. Deamino-NAD+ nucleotidohydrolase (EC 3.6.1.23, 3.6.1.9, 3.6.1.19), encoded by QQR04488_1.
- H2O + Dephospho-CoA => 2 H+ + AMP + Phosphopantetheine in the cytosol. Dephospho-CoA nucleotidohydrolase (EC 3.6.1.23, 3.6.1.9, 3.6.1.19), encoded by QQR04488_1.
- ATP + dIDP <=> ADP + dITP in the cytosol. ATP:dIDP phosphotransferase (EC 2.7.4.6), encoded by QQR07283_1.
- H2O + dITP => PPi + 2 H+ + dIMP in the cytosol. 2'-Deoxyinosine-5'-triphosphate pyrophosphohydrolase (EC 3.6.1.23, 3.6.1.9, 3.6.1.19), encoded by QQR04488_1.
- H2O + Dinucleotide => 2 Mononucleotide in the cytosol. Dinucleotide nucleotidohydrolase (EC 3.6.1.23, 3.6.1.9, 3.6.1.19), encoded by QQR04488_1.
- H2O + 6-Thioinosine-5'-triphosphate => PPi + H+ + 6-Thioinosine 5'-monophosphate in the cytosol. inosine triphosphate pyrophosphatase (EC 3.6.1.23, 3.6.1.9, 3.6.1.19), encoded by QQR04488_1.
- H+ + ATP + Formate => H2O + CO2 + dATP in the cytosol. Anaerobic Adenosine desoxribonucleotide-triphosphate reductase (EC 1.1.98.6), encoded by QQR06404_1 or QQR07057_1.
- H+ + Formate + GTP => H2O + CO2 + dGTP in the cytosol. Anaerobic Guanine desoxribonucleotide-triphosphate reductase (EC 1.1.98.6), encoded by QQR06404_1 or QQR07057_1.